# Cardiolipin Biosynthesis CL(i-14:0/i-12:0/i-13:0/a-13:0)[rac] (SMP0432263)

Organism: Mus musculus
Category: Metabolite Pathway / Metabolic

## Description
Cardiolipin (CL) is an important component of the inner mitochondrial membrane where it constitutes about 20% of the total lipid composition. It is essential for the optimal function of numerous enzymes that are involved in mitochondrial energy metabolism (Wikipedia). Cardiolipin biosynthesis occurs mainly in the mitochondria, but there also exists an alternative synthesis route for CDP-diacylglycerol that takes place in the endoplasmic reticulum. This second route may supplement this pathway. All membrane-localized enzymes are coloured dark green in the image. First, dihydroxyacetone phosphate (or glycerone phosphate) from glycolysis is used by the cytosolic enzyme glycerol-3-phosphate dehydrogenase [NAD(+)] to synthesize sn-glycerol 3-phosphate. Second, the mitochondrial outer membrane enzyme glycerol-3-phosphate acyltransferase esterifies an acyl-group to the sn-1 position of sn-glycerol 3-phosphate to form 1-acyl-sn-glycerol 3-phosphate (lysophosphatidic acid or LPA). Third, the enzyme 1-acyl-sn-glycerol-3-phosphate acyltransferase converts LPA into phosphatidic acid (PA or 1,2-diacyl-sn-glycerol 3-phosphate) by esterifying an acyl-group to the sn-2 position of the glycerol backbone. PA is then transferred to the inner mitochondrial membrane to continue cardiolipin synthesis. Fourth, magnesium-dependent phosphatidate cytidylyltransferase catalyzes the conversion of PA into CDP-diacylglycerol. Fifth, CDP-diacylglycerol--glycerol-3-phosphate 3-phosphatidyltransferase synthesizes phosphatidylglycerophosphate (PGP). Sixth, phosphatidylglycerophosphatase and protein-tyrosine phosphatase dephosphorylates PGP to form phosphatidylglycerol (PG). Last, cardiolipin synthase catalyzes the synthesis of cardiolipin by transferring a phosphatidyl group from a second CDP-diacylglycerol to PG. It requires a divalent metal cation cofactor.

## References
PMID 3027100, PMID 3755721, PMID 3015943, PMID 1721057, PMID 16682971, PMID 16141072